Valine, leucine and isoleucine degradation in Lactiplantibacillus plantarum WCFS1
Subsystem of LPL_RA2 (Devlin-Moyer/macaw), a genome-scale metabolic model of Lactiplantibacillus plantarum WCFS1. It holds 17 reactions and 9 genes.

reaction | equation | compartment | EC | gene rule | PMID
L-Leucine:2-oxoglutarate aminotransferase | 2-Oxoglutarate + L-Leucine <=> L-Glutamate + 4-Methyl-2-oxopentanoate | system | 2.6.1.6, 2.6.1.42, 2.6.1.67 | lp_2390 | -
L-Valine:2-oxoglutarate aminotransferase | 2-Oxoglutarate + L-Valine <=> L-Glutamate + 3-Methyl-2-oxobutanoic acid | system | 2.6.1.6, 2.6.1.42 | lp_2390 | -
L-Isoleucine:2-oxoglutarate aminotransferase | 2-Oxoglutarate + L-Isoleucine <=> L-Glutamate + (S)-3-Methyl-2-oxopentanoic acid | system | 2.6.1.42 | lp_2390 | -
L-3-amino-isobutanoate:2-oxoglutarate aminotransferase | 2-Oxoglutarate + L-3-Aminoisobutanoate <=> L-Glutamate + (S)-Methylmalonate semialdehyde | system | 2.6.1.22 | lp_1721 | -
(S)-Methylmalonate semialdehyde:NAD+ oxidoreductase | H2O + NAD+ + (S)-Methylmalonate semialdehyde => NADH + H+ + Methylmalonate | system | 1.2.1.3 | lp_0047 | -
3-Hydroxy-2-methylpropanoate:NAD+ oxidoreductase | NAD+ + (S)-3-Hydroxyisobutyrate <=> NADH + H+ + (S)-Methylmalonate semialdehyde | system | 1.1.1.31, 1.1.1.35 | lp_2548 | -
rxn07434 | Thiamin diphosphate + (S)-3-Methyl-2-oxopentanoic acid => CO2 + 2-Methyl-1-hydroxybutyl-ThPP | system | 1.2.4.4 | lp_2154 or lp_2153 | -
rxn07435 | Enzyme N6-(lipoyl)lysine + 2-Methyl-1-hydroxybutyl-ThPP => Thiamin diphosphate + [Dihydrolipoyllysine-residue (2-methylpropanoyl)transferase] S-(2-methylbutanoyl)dihydrolipoyllysine | system | 1.2.4.4 | lp_2154 or lp_2153 | -
rxn07430 | Thiamin diphosphate + 3-Methyl-2-oxobutanoic acid => CO2 + 2-Methyl-1-hydroxypropyl-ThPP | system | 1.2.4.4 | lp_2154 or lp_2153 | -
rxn07431 | Enzyme N6-(lipoyl)lysine + 2-Methyl-1-hydroxypropyl-ThPP => Thiamin diphosphate + [Dihydrolipoyllysine-residue (2-methylpropanoyl)transferase] S-(2-methylpropanoyl)dihydrolipoyllysine | system | 1.2.4.4 | lp_2154 or lp_2153 | -
rxn07432 | Thiamin diphosphate + 4-Methyl-2-oxopentanoate => CO2 + 3-Methyl-1-hydroxybutyl-ThPP | system | 1.2.4.4 | lp_2154 or lp_2153 | -
rxn07433 | Enzyme N6-(lipoyl)lysine + 3-Methyl-1-hydroxybutyl-ThPP => Thiamin diphosphate + [Dihydrolipoyllysine-residue (2-methylpropanoyl)transferase] S-(3-methylbutanoyl)dihydrolipoyllysine | system | 1.2.4.4 | lp_2154 or lp_2153 | -
3-methylbutanoyl-CoA:enzyme N6-(dihydrolipoyl)lysine S-(3-methylbutanoyl)transferase | 3-Methylbutanoyl-CoA + Enzyme N6-(dihydrolipoyl)lysine <=> CoA + [Dihydrolipoyllysine-residue (2-methylpropanoyl)transferase] S-(3-methylbutanoyl)dihydrolipoyllysine | system | 2.3.1.168 | lp_2152 | -
2-methylpropanoyl-CoA:enzyme N6-(dihydrolipoyl)lysine S-(2-methylpropanoyl)transferase | 2-Methylpropanoyl-CoA + Enzyme N6-(dihydrolipoyl)lysine <=> CoA + [Dihydrolipoyllysine-residue (2-methylpropanoyl)transferase] S-(2-methylpropanoyl)dihydrolipoyllysine | system | 2.3.1.168 | lp_2152 | -
(S)-2-methylbutanoyl-CoA:enzyme N6-(dihydrolipoyl)lysine S-(2-methylbutanoyl)transferase | Enzyme N6-(dihydrolipoyl)lysine + (S)-2-Methylbutanoyl-CoA <=> CoA + [Dihydrolipoyllysine-residue (2-methylpropanoyl)transferase] S-(2-methylbutanoyl)dihydrolipoyllysine | system | 2.3.1.168 | lp_2152 | -
propanoyl-CoA:carbon-dioxide ligase (ADP-forming) | ATP + Propanoyl-CoA + HCO3- <=> ADP + Orthophosphate + (S)-Methylmalonyl-CoA | system | 6.4.1.3 | lp_1678 or lp_0590 | -
3-Methylcrotonoyl-CoA:carbon-dioxide ligase (ADP-forming) | ATP + HCO3- + 3-Methylcrotonyl-CoA <=> ADP + Orthophosphate + 3-Methylglutaconyl-CoA | system | 6.4.1.4 | lp_1678 or lp_0590 | -

Genes: lp_2390, lp_1678, lp_0590, lp_2152, lp_0047, lp_1721, lp_2548, lp_2154, lp_2153